One subsystem of Leaf405 (apachecolab/GEM-Generation-Pipeline), a genome-scale metabolic model of an organism or community that the file does not name: 808 reactions and 307 genes (part 1 of 4).

reaction | equation | compartment | EC | gene rule | PMID
1,2 diacylglycerol transport via flipping (periplasm to cytoplasm, n-C16:0) | 1,2-Diacyl-sn-glycerol (dihexadecanoyl, n-C16:0) [periplasm] -> 1,2-Diacyl-sn-glycerol (dihexadecanoyl, n-C16:0) [cytosol] | several | - | - | -
1,3-propanediol dehydrogenase | 3-Hydroxypropanal + H+ + NADPH <-> 1,3-Propanediol + NADP+ | cytosol | - | WP_055979968.1 | -
1,3-propanediol dehydrogenase | H+ + L-Lactaldehyde + NADPH <-> 1,3-Propanediol + NADP+ | cytosol | - | WP_055979968.1 | -
1,4-alpha-D-glucan transport via diffusion (extracellular to periplasm) irreversible | 1,4-alpha-D-glucan [extracellular space] -> 1,4-alpha-D-glucan [periplasm] | several | 2.4.1.161 | - | -
1,4-alpha-D-glucan transport via ABC system (periplasm) | 1,4-alpha-D-glucan [periplasm] + ATP [cytosol] + H_2O [cytosol] -> 1,4-alpha-D-glucan [cytosol] + ADP [cytosol] + H+ [cytosol] + Phosphate [cytosol] | several | - | - | -
Alpha-amylase | 1,4-alpha-D-glucan -> Maltohexaose | cytosol | - | WP_055983870.1 | -
2 5 diketo D gluconate transport via diffusion  extracellular to periplasm | 2,5-diketo-D-gluconate [extracellular space] <-> 2,5-diketo-D-gluconate [periplasm] | several | - | - | -
2 5 diketo D gluconate transport via proton symport  reversible  periplasm | 2,5-diketo-D-gluconate [periplasm] + H+ [periplasm] -> 2,5-diketo-D-gluconate [cytosol] + H+ [cytosol] | several | - | - | -
2,5-diketo-D-gluconate reductase (NADH) | 2,5-diketo-D-gluconate + H+ + NADH -> 5-Dehydro-D-gluconate + NAD+ | cytosol | - | WP_055980336.1 | -
5-keto-D-gluconate 5-reductase | D-Gluconate + NAD+ <-> 5-Dehydro-D-gluconate + H+ + NADH | cytosol | - | WP_055982396.1 | -
2,5-diketo-D-gluconate reductase (NADPH) | 2,5-diketo-D-gluconate + H+ + NADPH -> 5-Dehydro-D-gluconate + NADP+ | cytosol | 1.1.1.215 | WP_055980336.1 | -
2-Dehydro-L-gulonate reductase to gluconate (NADH) | 2-Dehydro-L-gulonate + H+ + NADH -> D-Gluconate + NAD+ | cytosol | - | WP_055980336.1 | -
2-Dehydro-L-gulonate reductase to gluconate (NADPH) | 2-Dehydro-L-gulonate + H+ + NADPH -> D-Gluconate + NADP+ | cytosol | - | WP_055980336.1 | -
2-dehydro-L-gulonate reductase (NADH) | 2-Dehydro-L-gulonate + H+ + NADH -> L-Idonate + NAD+ | cytosol | - | WP_055980336.1 | -
2-dehydro-L-gulonate reductase (NADPH) | 2-Dehydro-L-gulonate + H+ + NADPH -> L-Idonate + NADP+ | cytosol | - | WP_055980336.1 | -
2-Oxobutanoate transport (transport mechanism unknown - evidence from biolog data) | 2-Oxobutanoate [extracellular space] <-> 2-Oxobutanoate [cytosol] | several | - | - | -
Isoleucine biosynthesi step i | 2-Oxobutanoate + Hydroxy ethyl Thiamin diphosphate -> (S)-2-Aceto-2-hydroxybutanoate + Thiamine diphosphate | cytosol | - | WP_055981071.1 | -
2-alpha-Hydroxyethylthiamine diphosphate lipoamide | Hydroxy ethyl Thiamin diphosphate + Lipoamide <-> S-Acetyldihydrolipoamide + Thiamine diphosphate | cytosol | - | WP_055987868.1 | -
Biomass reaction | 0.000223 10-Formyltetrahydrofolate + 0.513689 L-Alanine + 0.000223 S-Adenosyl-L-methionine + 0.295792 L-Arginine + 0.241055 L-Asparagine + 0.241055 L-Aspartate + 54.1248 ATP + 0.005205 Calcium + 0.005205 Chloride + 0.000576 CoA + 0.0001 Cobalt + 0.133508 CTP + 0.000709 Copper + 0.09158 L-Cysteine + 0.026166 DATP + 0.027017 DCTP + 0.027017 DGTP + 0.026166 DTTP + 0.000223 FAD + 0.006715 Iron (II) + 0.007808 Iron (III) + 0.26316 L-Glutamine + 0.26316 L-Glutamate + 0.612638 Glycine + 0.215096 GTP + 48.6015 H_2O + 0.094738 L-Histidine + 0.290529 L-Isoleucine + 0.195193 Potassium + 0.450531 L-Leucine + 0.343161 L-Lysine + 0.153686 L-Methionine + 0.008675 Magnesium + 0.000223 5,10-Methylenetetrahydrofolate + 0.000691 Manganese + 0.0001 Menaquinol 8 + 0.001831 NAD+ + 0.000447 NADP+ + 0.185265 L-Phenylalanine + 0.221055 L-Proline + 0.000223 Pyridoxal 5'-phosphate + 0.000223 Riboflavin + 0.215792 L-Serine + 0.004338 Sulfate + 0.000223 5,6,7,8-Tetrahydrofolate + 0.000223 Thiamine diphosphate + 0.253687 L-Threonine + 0.056843 L-Tryptophan + 0.137896 L-Tyrosine + 0.1 Undecaprenyl-diphospho-N-acetylmuramoyl-(N-acetylglucosamine)-L-ala-D-glu-meso-2,6-diaminopimeloyl-D-ala-D-ala + 0.144104 UTP + 0.423162 L-Valine + 0.000341 Zinc -> 53.95 ADP + 53.95 H+ + 53.9457 Phosphate + 0.773903 Diphosphate | cytosol | - | - | -
3 Hydroxyacyl ACPCoA Transacylase | (R)-3-Hydroxyoctanoyl-[acyl-carrier protein] + CoA <-> Acyl carrier protein + (R)-Hydroxyoctanoyl-CoA | cytosol | - | - | -
Acyl-[acyl-carrier-protein] synthetase  (n-C16:1) | Acyl carrier protein + ATP + Hexadecenoate (n-C16:1) -> AMP + Cis-hexadec-9-enoyl-[acyl-carrier protein] (n-C16:1) + Diphosphate | cytosol | - | WP_002976354.1 | -
2 acyl acyl carrier protein glycerophospho glycerol acyltransferase  n C160 | 2-Acyl-sn-glycero-3-phosphoglycerol (n-C16:1) + Cis-hexadec-9-enoyl-[acyl-carrier protein] (n-C16:1) -> Acyl carrier protein + Phosphatidylglycerol (dihexadec-9-enoyl, n-C16:1) | cytosol | - | - | -
Acyl-[acyl-carrier-protein] synthetase  (n-C8:0) | Acyl carrier protein + ATP + Octanoate (n-C8:0) -> AMP + Octanoyl-ACP (n-C8:0ACP) + Diphosphate | cytosol | 6.2.1. | WP_002976354.1 | -
Phosphatidylglycerol transport via ABC system (n-C16:1, periplasm) | ATP [cytosol] + H_2O [cytosol] + Phosphatidylglycerol (dihexadec-9-enoyl, n-C16:1) [cytosol] -> ADP [cytosol] + H+ [cytosol] + Phosphatidylglycerol (dihexadec-9-enoyl, n-C16:1) [periplasm] + Phosphate [cytosol] | several | - | WP_055983899.1 or WP_055985226.1 | -
Phospholipase A1 (phosphatidylglycerol, n-C16:1) (periplasm) | H_2O + Phosphatidylglycerol (dihexadec-9-enoyl, n-C16:1) -> 2-Acyl-sn-glycero-3-phosphoglycerol (n-C16:1) + H+ + Hexadecenoate (n-C16:1) | periplasm | - | - | -
2-Acyl-sn-glycero-3-phosphoglycerol (n-C16:1) transporter via facilitated diffusion (periplasm) | 2-Acyl-sn-glycero-3-phosphoglycerol (n-C16:1) [periplasm] -> 2-Acyl-sn-glycero-3-phosphoglycerol (n-C16:1) [cytosol] | several | - | - | -
Fatty-acid-CoA ligase (hexadecenoate transport via vectoral Co-A coupling) | ATP [cytosol] + CoA [cytosol] + H+ [periplasm] + Hexadecenoate (n-C16:1) [periplasm] -> AMP [cytosol] + H+ [cytosol] + Hexadecenoyl-CoA (n-C16:1CoA) [cytosol] + Diphosphate [cytosol] | several | - | - | -
Fatty-acid-CoA thioesterase (hexadecenoate) | H_2O + Hexadecenoyl-CoA (n-C16:1CoA) -> CoA + H+ + Hexadecenoate (n-C16:1) | cytosol | - | WP_055986537.1 | -
Acyl-(acyl carrier protein):phosphate acyltransferase (C16:1) | H+ + Cis-hexadec-9-enoyl-[acyl-carrier protein] (n-C16:1) + Phosphate -> Acyl carrier protein + Hexadecanoyl-phosphate (n-C16:1) | cytosol | - | WP_002976354.1 | -
Acylphosphatase (C16:1) | H_2O + Hexadecanoyl-phosphate (n-C16:1) -> 2 H+ + Hexadecenoate (n-C16:1) + Phosphate | cytosol | - | - | -
3 hydroxyacyl Coa dehydratase   3R  3 hydroxyoctanoyl CoA | (R)-Hydroxyoctanoyl-CoA <-> H_2O + Trans-Oct-2-enoyl-CoA | cytosol | - | WP_055979036.1 | -
1 Pyrroline 2 carboxylate cyclation | 5-Amino-2-oxopentanoate <-> 1-Pyrroline-2-carboxylate + H_2O + H+ | cytosol | - | none (spontaneous) | -
Delta1 piperideine 2 carboxylate reductase | 1-Pyrroline-2-carboxylate + 2 H+ + NADPH -> NADP+ + L-Proline | cytosol | - | - | -
3  nucleotidase  guanosine 3  phosphate | Guanosine 3 phosphate + H_2O <-> Guanosine + Phosphate | cytosol | 3.1.3.6 | WP_055982513.1 | -
Guanosine transport out via proton antiport (periplasm) | Guanosine [cytosol] + H+ [periplasm] -> Guanosine [periplasm] + H+ [cytosol] | several | - | WP_055983098.1 | -
Guanosine transport in via proton symport (periplasm) | Guanosine [periplasm] + H+ [periplasm] -> Guanosine [cytosol] + H+ [cytosol] | several | - | WP_055987264.1 | -
4-Aminobutyraldehyde:NAD+ oxidoreductase | 4-Aminobutanal + H_2O + NADP+ <-> 4-Aminobutanoate + 2 H+ + NADPH | cytosol | 1.2.1.3 | WP_055982980.1 or WP_055988101.1 | -
Aldehyde dehydrogenase  4 hydroxyphenylacetaldehyde  NAD | 4-Hydroxyphenylacetaldehyde + H_2O + NAD+ <-> 4-Hydroxyphenylacetate + 2 H+ + NADH | cytosol | 1.2.1.53 | WP_055987322.1 | -
4 hydroxyphenylacetate 3 monooxygenase FADH2 | 4-Hydroxyphenylacetate + FADH2 + O_2 -> 3-4-Dihydroxyphenylacetate + FAD + H_2O | cytosol | 1.14.14.9 | - | -
4 acetamidobutyrate deacetylase | 4 Acetamidobutanoate + H_2O -> 4-Aminobutanoate + Acetate | cytosol | 3.5.1.63 | - | -
AADb | Acetate + ATP <-> Acetyl-adenylate + Diphosphate | cytosol | - | WP_055979874.1 | -
AADa | Acetyl-adenylate + CoA <-> Acetyl-CoA + AMP | cytosol | - | WP_055979874.1 | -
AAAN | Acetaldehyde + Acetyl-CoA + H+ + NADH <-> S-acetoin + CoA + NAD+ | cytosol | - | WP_055984472.1 | -
Acetyl CoA C acyltransferase  dodecanoyl CoA | Acetyl-CoA + Dodecanoyl CoA n C120CoA <-> 3-Oxotetradecanoyl-CoA + CoA | cytosol | - | WP_055986915.1 | -
Acetyl-CoA acyltransferase (hexadecanoyl-CoA), (r) | 3-Oxooctadecanoyl-CoA + CoA <-> Acetyl-CoA + Palmitoyl-CoA (n-C16:0CoA) | cytosol | - | - | -
Glycine betaine CoA C acetyltransferase | CoA + 3 dehydrocarnitine coenzyme A <-> Acetyl-CoA + Glycine betaine coenzyme A | cytosol | - | - | -
B-ketoacyl synthetase (n-C18:1) | Acetyl-CoA + 22 H+ + 8 Malonyl CoA + 15 NADPH -> 8 CO_2 + 9 CoA + 7 H_2O + 15 NADP+ + Octadecenoate (n-C18:1) | cytosol | - | (WP_055981637.1 and WP_055985801.1 and WP_055987596.1) or (WP_055978775.1 and WP_055980651.1 and WP_055981637.1 and WP_055985801.1 and WP_055987596.1) | -
2 succinyl 6 hydroxy 2 4 cyclohexadiene 1 carboxylate synthase | 2-Oxoglutarate + H+ + Isochorismate <-> 2-Succinyl-6-hydroxy-2,4-cyclohexadiene-1-carboxylate + CO_2 + Pyruvate | cytosol | 2.2.1.9, 2.5.1.64, 4.1.1.71, 4.1.3.-, 4.2.99.20 | WP_055986148.1 | -
C4HP | 3-(4-Hydroxyphenyl)pyruvate + H+ <-> 4-Hydroxyphenylacetaldehyde + CO_2 | cytosol | - | - | -
MNXR26399 | Carbon monoxide + 2 Oxidized ferredoxin + H_2O <-> CO_2 + 2 Reduced ferredoxin + 2 H+ | cytosol | - | WP_055983091.1 and WP_055983093.1 | -
GCDH | Glutaryl-CoA mitochondria <-> Crotonoyl-CoA + CO_2 + H+ | cytosol | - | WP_055978799.1 | -
3 hydroxyacyl CoA dehydratase  3 hydroxybutanoyl CoA | S 3 Hydroxybutyryl CoA <-> Crotonoyl-CoA + H_2O | cytosol | 4.2.1.150, 4.2.1.17, 4.2.1.55 | - | -
T2ECR | Crotonoyl-CoA + H+ + NADPH -> Butanoyl-CoA + NADP+ | cytosol | - | WP_055983382.1 | -
Isobutyryl-CoA mutase | Butanoyl-CoA <-> Isobutyryl-CoA | cytosol | 5.4.99.13 | WP_055981307.1 or WP_055987281.1 | -
2-methylpropanoyl-CoA enzyme N6-dihydrolipoyllysine | Dihydrolipoamide + Isobutyryl-CoA <-> S-(2-Methylpropanoyl)-dihydrolipoamide + CoA + H+ | cytosol | - | WP_055987314.1 | -
N-acetylmuramate 6-phosphate hydrolase | N-acetylmuramate 6-phosphate + H_2O -> N-Acetyl-D-glucosamine 6-phosphate + D-Lactate | cytosol | 4.2.1.126 | - | -
Aconitase I | Citrate <-> Cis-Aconitate + H_2O | cytosol | - | WP_055986527.1 | -
Aconitase II | Cis-Aconitate + H_2O <-> Isocitrate | cytosol | - | WP_055986527.1 | -
Acid phosphatase (FMN) | FMN C17H19N4O9P + H_2O -> Phosphate + Riboflavin | cytosol | 3.1.3.102, 3.1.3.2 | WP_055978935.1 or WP_055980084.1 or WP_055985792.1 | -
Flavin reductase | H+ + NADPH + Riboflavin -> NADP+ + Reduced riboflavin | cytosol | 1.5.1.30, 1.5.1.41 | WP_055985132.1 | -
Fe3dhbzs3 Fe III reduction and offloading | 2 2-3-dihydroxybenzoylserine trimer-Fe-III + Reduced riboflavin -> 2 2-3-dihydroxybenzoylserine trimer + 2 Iron (II) + 4 H+ + Riboflavin | cytosol | - | WP_055988534.1 | -
23DHBS polymer hydrolase | 2-3-dihydroxybenzoylserine trimer + H_2O -> 2-3-dihydroxybenzoylserine dimer + 2,3-dihydroxybenzoylserine + H+ | cytosol | - | WP_055988534.1 | -
23DHBS polymer hydrolase | 2-3-dihydroxybenzoylserine dimer + H_2O -> 2 2,3-dihydroxybenzoylserine + H+ | cytosol | - | WP_055988534.1 | -
2 3 dihydroxybenzoylserine hydrolase | 2,3-dihydroxybenzoylserine + H_2O -> 2,3-Dihydroxybenzoate + L-Serine | cytosol | - | - | -
DH23t | 2,3-Dihydroxybenzoate [cytosol] + H+ [cytosol] -> 2,3-dihydroxybenzoate [extracellular space] | several | - | - | -
L-serine dehydrogenase | NADP+ + L-Serine <-> 2-Aminomalonate semialdehyde + H+ + NADPH | cytosol | 1.1.1.276 | WP_055985850.1 | -
Aminoacetaldehyde CO2 ligase  spontaneous reaction | 2-Aminomalonate semialdehyde + H+ -> Aminoacetaldehyde + CO_2 | cytosol | - | none (spontaneous) | -
Glycine cleavage system, cytosol | CO_2 + 5,10-Methylenetetrahydrofolate + NADH + Ammonium -> Glycine + NAD+ + 5,6,7,8-Tetrahydrofolate | cytosol | 1.4.4.2, 1.8.1.4, 2.1.2.10 | WP_055980131.1 | -
Aminopeptidase | Gly asp L + H_2O <-> L-Aspartate + Glycine | cytosol | - | - | -
Aminopeptidase | Gly-Gln + H_2O <-> L-Glutamine + Glycine | cytosol | - | - | -
Aminopeptidase | Ala-Gln + H_2O <-> L-Alanine + L-Glutamine | cytosol | - | - | -
Alanine transaminase | L-Alanine + Pyridoxal 5'-phosphate -> Pyridoxamine 5'-phosphate + Pyruvate | cytosol | - | WP_055984656.1 | -
Pyridoxamine-pyruvic transaminase | Pyridoxamine + Pyruvate <-> L-Alanine + Pyridoxal | cytosol | - | - | -
Aminopeptidase | Ala-L-Thr-L + H_2O <-> L-Alanine + L-Threonine | cytosol | - | - | -
Aminopeptidase | L-alanylglycine + H_2O <-> L-Alanine + Glycine | cytosol | - | - | -
Aminopeptidase | Ala-Leu + H_2O <-> L-Alanine + L-Leucine | cytosol | - | - | -
Aminopeptidase | Ala-His + H_2O <-> L-Alanine + L-Histidine | cytosol | - | - | -
Cysteine desulfurase | L-Cysteine <-> L-Alanine + Sulfur | cytosol | - | WP_055983116.1 | -
Sulfur diffusion | Sulfur [extracellular space] <-> Sulfur [cytosol] | several | - | none (spontaneous) | -
Gly-Leu aminopeptidase | Gly-Leu + H_2O <-> Glycine + H+ + L-Leucine | cytosol | - | - | -
Aminopeptidase | Gly-Met + H_2O <-> Glycine + L-Methionine | cytosol | - | - | -
Glycine-cleavage complex | GcvH N6-(lipoyl)lysine + Glycine + H+ -> CO_2 + S-Aminomethyldihydrolipoylprotein (gcvH) | cytosol | - | WP_055988656.1 | -
P3PCL | 3-Phosphonopyruvate <-> Phosphonoacetaldehyde + CO_2 + 2 H+ | cytosol | - | - | -
PHHL2 | Phosphonoacetaldehyde + H_2O + H+ + NAD+ -> NADH + Phosphonoacetate | cytosol | - | WP_055987322.1 | -
PHHL | H_2O + Phosphonoacetate <-> Acetate + 3 H+ + Phosphate | cytosol | - | WP_055982698.1 | -
Glycine cleavage complex | S-Aminomethyldihydrolipoylprotein (gcvH) + 5,6,7,8-Tetrahydrofolate -> Dihydrolipolprotein (gcvH) + 5,10-Methylenetetrahydrofolate + Ammonium | cytosol | - | WP_055980131.1 and WP_055988656.1 | -
Glycine-cleavage complex | Dihydrolipolprotein (gcvH) + NAD+ <-> GcvH N6-(lipoyl)lysine + H+ + NADH | cytosol | - | WP_055988656.1 | -
Gly-Cys aminopeptidase | Gly-Cys + H_2O <-> L-Cysteine + Glycine + H+ | cytosol | - | - | -
Cysteine racemase | L-Cysteine <-> D-Cysteine | cytosol | - | - | -
D-cysteine desulfhydrase | D-Cysteine + H_2O -> Hydrogen sulfide + Ammonium + Pyruvate | cytosol | 4.4.1.15 | WP_055988047.1 | -
H2s transport (diffusion) | Hydrogen sulfide [cytosol] <-> Hydrogen sulfide [extracellular space] | several | - | none (spontaneous) | -
O-succinylhomoserine lyase (H2S) | Hydrogen sulfide + O-Succinyl-L-homoserine <-> H+ + L-Homocysteine + Succinate | cytosol | 2.5.1.-, 2.5.1.48 | WP_055987991.1 | -
Cystathionine gamma-lyase | O-Acetyl-L-serine + L-Homocysteine -> Acetate + L-Cystathionine + H+ | cytosol | - | WP_055987991.1 | -
MS_1 | L-Homocysteine + 5 Methyltetrahydropteroyltri L glutamate C25H36N8O12 <-> Tetrahydropteroyltri L glutamate C24H34N8O12 + L-Methionine | cytosol | - | WP_055984656.1 | -
Methionine oxidation (spontaneous) | Hydrogen peroxide + L-Methionine -> H_2O + L-Methionine Sulfoxide | cytosol | - | none (spontaneous) | -
Acetoin transport via ABC system | R Acetoin [extracellular space] + ATP [cytosol] + H_2O [cytosol] -> R Acetoin [cytosol] + ADP [cytosol] + H+ [cytosol] + Phosphate [cytosol] | several | - | WP_055984633.1 or WP_055987813.1 | -
Acetoin dehydrogenase | R Acetoin + CoA + NAD+ -> Acetaldehyde + Acetyl-CoA + H+ + NADH | cytosol | - | WP_055981184.1 | -
B-ketoacyl synthetase (n-C16:1) | Acetyl-CoA + 19 H+ + 7 Malonyl CoA + 13 NADPH -> 7 CO_2 + 8 CoA + 6 H_2O + Hexadecenoate (n-C16:1) + 13 NADP+ | cytosol | - | (WP_055981637.1 and WP_055985801.1 and WP_055987596.1) or (WP_055978775.1 and WP_055980651.1 and WP_055981637.1 and WP_055985801.1 and WP_055987596.1) | -
Acetoin efflux  via ABC system | R Acetoin [cytosol] + ATP [cytosol] + H_2O [cytosol] -> R Acetoin [extracellular space] + ADP [cytosol] + H+ [cytosol] + Phosphate [cytosol] | several | - | WP_055984633.1 | -
N-Acetyl-D-glucosamine(anhydrous)N-Acetylmuramyl-tripeptide amidase | N-Acetyl-D-glucosamine(anhydrous)N-Acetylmuramyl-tripeptide + H_2O -> L-alanine-D-glutamate-meso-2,6-diaminoheptanedioate + N-Acetyl-D-glucosamine(anhydrous)N-Acetylmuramic acid | cytosol | - | WP_055984489.1 | -
UDP-N-acetylmuramate:L-alanyl-gamma-D-glutamyl-meso-diaminopimelate ligase | L-alanine-D-glutamate-meso-2,6-diaminoheptanedioate + ATP + UDP-N-acetylmuramate -> ADP + H+ + Phosphate + UDP-N-acetylmuramoyl-L-alanyl-D-gamma-glutamyl-meso-2,6-diaminopimelate | cytosol | - | WP_055982792.1 | -
N-Acetyl-D-glucosamine(anhydrous)N-Acetylmuramyl beta -1,4-N-acetylglucosaminidase | N-Acetyl-D-glucosamine(anhydrous)N-Acetylmuramic acid + H_2O -> N-Acetyl-D-glucosamine + 1,6-anhydrous-N-Acetylmuramate | cytosol | - | - | -
1,6-anhydrous-N-Acetylmuramate kinase | 1,6-anhydrous-N-Acetylmuramate + ATP + H_2O -> N-acetylmuramate 6-phosphate + ADP + H+ | cytosol | - | WP_055980834.1 | -
N-Acetyl-D-glucosamine(anhydrous)N-Acetylmuramyl-tripeptide beta -1,4-N-acetylglucosaminidase | N-Acetyl-D-glucosamine(anhydrous)N-Acetylmuramyl-tripeptide + H_2O -> N-Acetyl-D-glucosamine + 1,6-anhydrous-N-Acetylmuramyl-tripeptide | cytosol | - | - | -
Anhydrous-N-Acetylmuramyl-tripeptide amidase | 1,6-anhydrous-N-Acetylmuramyl-tripeptide + H_2O -> L-alanine-D-glutamate-meso-2,6-diaminoheptanedioate + 1,6-anhydrous-N-Acetylmuramate | cytosol | - | WP_055984489.1 | -
N-Acetyl-D-glucosamine(anhydrous)N-Acetylmuramyl-tetrapeptide amidase | N-Acetyl-D-glucosamine(anhydrous)N-Acetylmuramyl-tetrapeptide + H_2O -> L-alanine-D-glutamate-meso-2,6-diaminoheptanedioate-D-alanine + N-Acetyl-D-glucosamine(anhydrous)N-Acetylmuramic acid | cytosol | - | WP_055984489.1 | -
UDP-N-acetylmuramate:L-alanyl-gamma-D-glutamyl-meso-diaminopimelate-D-alanine ligase | L-alanine-D-glutamate-meso-2,6-diaminoheptanedioate-D-alanine + ATP + UDP-N-acetylmuramate -> ADP + H+ + Phosphate + UDP-N-acetylmuramoyl-L-alanyl-D-gamma-glutamyl-meso-2,6-diaminopimelate-D-alanine | cytosol | - | WP_055982792.1 | -
UDP-N-acetylmuramoyl-L-alanyl-D-gamma-glutamyl-meso-2,6-diaminopimelate-D-alanine L,D-carboxypeptidase | H_2O + UDP-N-acetylmuramoyl-L-alanyl-D-gamma-glutamyl-meso-2,6-diaminopimelate-D-alanine -> D-Alanine + UDP-N-acetylmuramoyl-L-alanyl-D-gamma-glutamyl-meso-2,6-diaminopimelate | cytosol | - | - | -
D-alanine transaminase | D-Alanine + Pyridoxal 5'-phosphate -> Pyridoxamine 5'-phosphate + Pyruvate | cytosol | - | WP_055984656.1 | -
N-Acetyl-D-glucosamine(anhydrous)N-Acetylmuramyl-tetrapeptide beta -1,4-N-acetylglucosaminidase | N-Acetyl-D-glucosamine(anhydrous)N-Acetylmuramyl-tetrapeptide + H_2O -> N-Acetyl-D-glucosamine + 1,6-anhydrous-N-Acetylmuramyl-tetrapeptide | cytosol | - | - | -
Anhydrous-N-Acetylmuramyl-tetrapeptide amidase | 1,6-anhydrous-N-Acetylmuramyl-tetrapeptide + H_2O -> L-alanine-D-glutamate-meso-2,6-diaminoheptanedioate-D-alanine + 1,6-anhydrous-N-Acetylmuramate | cytosol | - | WP_055984489.1 | -
Autoinducer-2 ABC transporter | ATP [cytosol] + H_2O [cytosol] + (2R,4S)-2-methyl-2,3,3,4-tetrahydroxytetrahydrofuran [periplasm] -> ADP [cytosol] + H+ [cytosol] + (2R,4S)-2-methyl-2,3,3,4-tetrahydroxytetrahydrofuran [cytosol] + Phosphate [cytosol] | several | - | - | -
Quorum signal AI-2 exporter | (2R,4S)-2-methyl-2,3,3,4-tetrahydroxytetrahydrofuran [cytosol] -> (2R,4S)-2-methyl-2,3,3,4-tetrahydroxytetrahydrofuran [periplasm] | several | - | WP_055986432.1 | -
Alkaline phosphatase (Dihydroneopterin) | 2-Amino-4-hydroxy-6-(erythro-1,2,3-trihydroxypropyl)dihydropteridine triphosphate + 3 H_2O -> Dihydroneopterin + 2 H+ + 3 Phosphate | cytosol | - | WP_055987782.1 | -
Dihydroneopterin aldolase | Dihydroneopterin -> 2 Amino 4 hydroxy 6 hydroxymethyl 7 8 dihydropteridine + Glycolaldehyde | cytosol | - | WP_055984160.1 or WP_055984265.1 | -
D-alanyl-D-alanine (DalaDala) transport via ABC system (periplasm) | D-Alanyl-D-alanine [periplasm] + ATP [cytosol] + H_2O [cytosol] -> ADP [cytosol] + D-Alanyl-D-alanine [cytosol] + H+ [cytosol] + Phosphate [cytosol] | several | - | - | -
Dipeptide transport via ABC system ala-gln | Ala-Gln [extracellular space] + ATP [cytosol] + H_2O [cytosol] -> ADP [cytosol] + Ala-Gln [cytosol] + H+ [cytosol] + Phosphate [cytosol] | several | - | WP_055982532.1 | -
Dipeptide transport via ABC system ala-gly | L-alanylglycine [extracellular space] + ATP [cytosol] + H_2O [cytosol] -> ADP [cytosol] + L-alanylglycine [cytosol] + H+ [cytosol] + Phosphate [cytosol] | several | - | WP_055982532.1 | -
Dipeptide transport via ABC system ala-his | Ala-His [extracellular space] + ATP [cytosol] + H_2O [cytosol] -> ADP [cytosol] + Ala-His [cytosol] + H+ [cytosol] + Phosphate [cytosol] | several | - | WP_055982532.1 | -
Dipeptide transport via ABC system ala-leu | Ala-Leu [extracellular space] + ATP [cytosol] + H_2O [cytosol] -> ADP [cytosol] + Ala-Leu [cytosol] + H+ [cytosol] + Phosphate [cytosol] | several | - | WP_055982532.1 | -
Dipeptide transport via ABC system ala-thr | Ala-L-Thr-L [extracellular space] + ATP [cytosol] + H_2O [cytosol] -> ADP [cytosol] + Ala-L-Thr-L [cytosol] + H+ [cytosol] + Phosphate [cytosol] | several | - | WP_055982532.1 | -
L-alanine transport via ABC system | L-Alanine [extracellular space] + ATP [cytosol] + H_2O [cytosol] -> ADP [cytosol] + L-Alanine [cytosol] + H+ [cytosol] + Phosphate [cytosol] | several | - | WP_055981808.1 or WP_055984094.1 or WP_055986406.1 | -
Aldehyde dehydrogenase (propanal, NADP) | H_2O + NADP+ + Propanal -> 2 H+ + NADPH + Propionate (n-C3:0) | cytosol | - | WP_055979968.1 or WP_055988101.1 or WP_157844695.1 | -
APAT_1 | ATP + Propionate (n-C3:0) <-> Propionyladenylate + Diphosphate | cytosol | - | WP_055979874.1 | -
PACPT_1 | CoA + Propionyladenylate <-> AMP + Propanoyl-CoA | cytosol | - | WP_055979874.1 | -
Acetyl-CoA C-acyltransferase (3-oxovaleryl-CoA) | Acetyl-CoA + Propanoyl-CoA <-> 3-Ocopentanoyl-CoA + CoA | cytosol | - | - | -
3-hydroxyacyl-CoA dehydrogenase (3-hydroxyacyl-CoA dehydrogenase (3-oxovaleryl-CoA)) | 3-Ocopentanoyl-CoA + H+ + NADH <-> 3-Hydroxypentoyl-CoA + NAD+ | cytosol | - | WP_185113782.1 | -
3-hydroxyacyl-CoA dehydratase (3-hydroxypentanoyl-CoA) | 3-Hydroxypentoyl-CoA <-> H_2O + Pent-2-enoyl-CoA | cytosol | - | WP_055986564.1 or WP_082504887.1 | -
Aminopeptidase | H_2O + Lysine-glutamine-glycine tripeptide -> L-Glutamate + Glycine + L-Lysine | cytosol | - | - | -
Glutamate dehydrogenase (NAD) | L-Glutamate + H_2O + NAD+ <-> 2-Oxoglutarate + 2 H+ + NADH + Ammonia | cytosol | 1.4.1.2, 1.4.1.3, 1.4.1.4 | WP_055985512.1 | -
ASPA2 | 3-Sulfino-L-alanine + 2-Oxoglutarate + H+ -> 3-Sulfinopyruvate + L-Glutamate | cytosol | - | WP_055978818.1 | -
R00457 | 2-Oxoglutarate + L-Lysine <-> L 2 Aminoadipate 6 semialdehyde + L-Glutamate | cytosol | - | WP_055986978.1 | -
Leucine transaminase (irreversible) | 4-Methyl-2-oxopentanoate + L-Glutamate -> 2-Oxoglutarate + L-Leucine | cytosol | 2.6.1.42, 2.6.1.6, 2.6.1.67 | WP_055981078.1 | -
Glutamate synthase (ferredoxin) | 2-Oxoglutarate + 2 Reduced ferredoxin + L-Glutamine + 2 H+ -> 2 Oxidized ferredoxin + 2 L-Glutamate | cytosol | - | WP_055982552.1 | -
Pyridoxal 5-phosphate synthase | Glyceraldehyde 3-phosphate + L-Glutamine + D-Ribulose 5-phosphate <-> L-Glutamate + 3 H_2O + H+ + Phosphate + Pyridoxal 5'-phosphate | cytosol | 4.3.3.6 | - | -
Aminopeptidase | Glycine-glycine-glutamine tripeptide + H_2O -> L-Glutamine + 2 Glycine | cytosol | - | - | -
Imidazole glycerol 3 phosphate synthase | L-Glutamine + 5-[(5-phospho-1-deoxyribulos-1-ylamino)methylideneamino]-1-(5-phosphoribosyl)imidazole-4-carboxamide -> 5-Amino-1-(5-Phospho-D-ribosyl)imidazole-4-carboxamide + D-erythro-1-(Imidazol-4-yl)glycerol 3-phosphate + L-Glutamate + H+ | cytosol | 2.4.2.-, 4.1.3.- | WP_055987009.1 | -
Gly-Phe aminopeptidase | Gly-Phe + H_2O <-> Glycine + H+ + L-Phenylalanine | cytosol | - | - | -
Gly-Try aminopeptidase | Gly-Tyr + H_2O <-> Glycine + H+ + L-Tyrosine | cytosol | - | - | -
L amino acid ligase  L glycine L glycine | ATP + 2 Glycine -> ADP + Glycylglycine + H+ + Phosphate | cytosol | - | - | -
L Phenylalanine tetrahydrobiopterinoxygen oxidoreductase  Tetrahydromonapterin | O_2 + L-Phenylalanine + Tetrahydromonapterin -> Dihydromonapterin + H_2O + L-Tyrosine | cytosol | - | - | -
Dihydromonapterin reductase | Dihydromonapterin + H+ + NADH -> NAD+ + Tetrahydromonapterin | cytosol | - | WP_055985423.1 | -
Aminopeptidase | H_2O + Serine-glutamine-glycine tripeptide -> L-Glutamate + Glycine + L-Serine | cytosol | - | - | -
L-serine deaminase | L-Serine -> Ammonium + Pyruvate | cytosol | 4.3.1.15, 4.3.1.17, 4.3.1.19 | WP_055983252.1 | -
Serine racemase | L-Serine <-> D-Serine | cytosol | 5.1.1.10, 5.1.1.18 | WP_055979734.1 or WP_055983323.1 | -
D-serine dehydrogenase | NADP+ + D-Serine <-> 2-Aminomalonate semialdehyde + H+ + NADPH | cytosol | - | WP_055985850.1 | -
Tryptophan synthase | Indole + L-Serine <-> H_2O + L-Tryptophan | cytosol | - | WP_055981496.1 | -
Aminopeptidase (pro-gly) | H_2O + L-Prolinylglycine -> Glycine + L-Proline | cytosol | - | WP_055982721.1 or WP_055987346.1 | -
Acylphosphatase (C12:0) | Dodecanoly-phosphate (n-C12:0) + H_2O -> Dodecanoate (n-C12:0) + 2 H+ + Phosphate | cytosol | - | - | -
2-acyl-glycerophospho-glycerol acyltransferase (n-C12:0) | 2-Acyl-sn-glycero-3-phosphoglycerol (n-C12:0) + ATP + Dodecanoate (n-C12:0) -> AMP + Phosphatidylglycerol (didodecanoyl, n-C12:0) + Diphosphate | cytosol | - | - | -
Phosphatidylglycerol transport via ABC system (n-C12:0, periplasm) | ATP [cytosol] + H_2O [cytosol] + Phosphatidylglycerol (didodecanoyl, n-C12:0) [cytosol] -> ADP [cytosol] + H+ [cytosol] + Phosphatidylglycerol (didodecanoyl, n-C12:0) [periplasm] + Phosphate [cytosol] | several | - | WP_055983899.1 or WP_055985226.1 | -
Cardiolipin synthase (periplasmic, n-C12:0) | 2 Phosphatidylglycerol (didodecanoyl, n-C12:0) <-> Cardiolipin (tetradodecanoyl, n-C12:0) + Glycerol | periplasm | - | - | -
Cardiolipin hydrolase (periplasm, n-C12:0) | Cardiolipin (tetradodecanoyl, n-C12:0) + H_2O -> H+ + 1,2-didodecanoyl-sn-glycerol 3-phosphate + Phosphatidylglycerol (didodecanoyl, n-C12:0) | periplasm | - | - | -
Phosphatidate phosphatase (periplasmic, n-C12:0) | H_2O + 1,2-didodecanoyl-sn-glycerol 3-phosphate -> 1,2-Diacyl-sn-glycerol (didodecanoyl, n-C12:0) + Phosphate | periplasm | - | - | -
1,2 diacylglycerol transport via flipping (periplasm to cytoplasm, n-C12:0) | 1,2-Diacyl-sn-glycerol (didodecanoyl, n-C12:0) [periplasm] -> 1,2-Diacyl-sn-glycerol (didodecanoyl, n-C12:0) [cytosol] | several | - | - | -
Phospholipase A1 (phosphatidylglycerol, n-C12:0) (periplasm) | H_2O + Phosphatidylglycerol (didodecanoyl, n-C12:0) -> 2-Acyl-sn-glycero-3-phosphoglycerol (n-C12:0) + Dodecanoate (n-C12:0) + H+ | periplasm | - | - | -
2-Acyl-sn-glycero-3-phosphoglycerol (n-C12:0) transporter via facilitated diffusion (periplasm) | 2-Acyl-sn-glycero-3-phosphoglycerol (n-C12:0) [periplasm] -> 2-Acyl-sn-glycero-3-phosphoglycerol (n-C12:0) [cytosol] | several | - | - | -
Dodecanoate transport via proton symport | Dodecanoate (n-C12:0) [periplasm] + H+ [periplasm] -> Dodecanoate (n-C12:0) [cytosol] + H+ [cytosol] | several | - | - | -
Fatty-acid-CoA ligase (dodecanoate transport via vectoral Co-A coupling) | ATP [cytosol] + CoA [cytosol] + Dodecanoate (n-C12:0) [periplasm] + H+ [periplasm] -> AMP [cytosol] + Dodecanoyl-CoA (n-C12:0CoA) [cytosol] + H+ [cytosol] + Diphosphate [cytosol] | several | - | - | -
Acyl-CoA dehydrogenase (dodecanoyl-CoA) | Dodecanoyl-CoA (n-C12:0CoA) + FAD <-> Trans-Dodec-2-enoyl-CoA + FADH2 | cytosol | 1.3.3.6, 1.3.8.7, 1.3.8.8, 1.3.99.-, 1.3.99.3 | WP_055983382.1 | -
Cardiolipin synthase (periplasmic, n-C14:0) | 2 Phosphatidylglycerol (ditetradecanoyl, n-C14:0) <-> Cardiolipin (tetratetradecanoyl, n-C14:0) + Glycerol | periplasm | - | - | -
Cardiolipin hydrolase (periplasm, n-C14:0) | Cardiolipin (tetratetradecanoyl, n-C14:0) + H_2O -> H+ + 1,2-ditetradecanoyl-sn-glycerol 3-phosphate + Phosphatidylglycerol (ditetradecanoyl, n-C14:0) | periplasm | - | - | -
Phosphatidate phosphatase (periplasmic, n-C14:0) | H_2O + 1,2-ditetradecanoyl-sn-glycerol 3-phosphate -> 1,2-Diacyl-sn-glycerol (ditetradecanoyl, n-C14:0) + Phosphate | periplasm | - | - | -
1,2 diacylglycerol transport via flipping (periplasm to cytoplasm, n-C14:0) | 1,2-Diacyl-sn-glycerol (ditetradecanoyl, n-C14:0) [periplasm] -> 1,2-Diacyl-sn-glycerol (ditetradecanoyl, n-C14:0) [cytosol] | several | - | - | -
Phospholipase A1 (phosphatidylglycerol, n-C14:0) (periplasm) | H_2O + Phosphatidylglycerol (ditetradecanoyl, n-C14:0) -> 2-Acyl-sn-glycero-3-phosphoglycerol (n-C14:0) + H+ + Tetradecanoate (n-C14:0) | periplasm | - | - | -
2-Acyl-sn-glycero-3-phosphoglycerol (n-C14:0) transporter via facilitated diffusion (periplasm) | 2-Acyl-sn-glycero-3-phosphoglycerol (n-C14:0) [periplasm] -> 2-Acyl-sn-glycero-3-phosphoglycerol (n-C14:0) [cytosol] | several | - | - | -
2-acyl-glycerophospho-glycerol acyltransferase (n-C14:0) | 2-Acyl-sn-glycero-3-phosphoglycerol (n-C14:0) + ATP + Tetradecanoate (n-C14:0) -> AMP + Phosphatidylglycerol (ditetradecanoyl, n-C14:0) + Diphosphate | cytosol | - | - | -
Phosphatidylglycerol transport via ABC system (n-C14:0, periplasm) | ATP [cytosol] + H_2O [cytosol] + Phosphatidylglycerol (ditetradecanoyl, n-C14:0) [cytosol] -> ADP [cytosol] + H+ [cytosol] + Phosphatidylglycerol (ditetradecanoyl, n-C14:0) [periplasm] + Phosphate [cytosol] | several | - | WP_055983899.1 or WP_055985226.1 | -
Cardiolipin synthase (periplasmic, n-C14:1) | 2 Phosphatidylglycerol (ditetradec-7-enoyl, n-C14:1) <-> Cardiolipin (tetratetradec-7-enoyl, n-C14:1) + Glycerol | periplasm | - | - | -
Cardiolipin hydrolase (periplasm, n-C14:1) | Cardiolipin (tetratetradec-7-enoyl, n-C14:1) + H_2O -> H+ + 1,2-ditetradec-7-enoyl-sn-glycerol 3-phosphate + Phosphatidylglycerol (ditetradec-7-enoyl, n-C14:1) | periplasm | - | - | -
Phosphatidate phosphatase (periplasmic, n-C14:1) | H_2O + 1,2-ditetradec-7-enoyl-sn-glycerol 3-phosphate -> 1,2-Diacyl-sn-glycerol (ditetradec-7-enoyl, n-C14:1) + Phosphate | periplasm | - | - | -
1,2 diacylglycerol transport via flipping (periplasm to cytoplasm, n-C14:1) | 1,2-Diacyl-sn-glycerol (ditetradec-7-enoyl, n-C14:1) [periplasm] -> 1,2-Diacyl-sn-glycerol (ditetradec-7-enoyl, n-C14:1) [cytosol] | several | - | - | -
Phospholipase A1 (phosphatidylglycerol, n-C14:1) (periplasm) | H_2O + Phosphatidylglycerol (ditetradec-7-enoyl, n-C14:1) -> 2-Acyl-sn-glycero-3-phosphoglycerol (n-C14:1) + H+ + Tetradecenoate (n-C14:1) | periplasm | - | - | -
2-Acyl-sn-glycero-3-phosphoglycerol (n-C14:1) transporter via facilitated diffusion (periplasm) | 2-Acyl-sn-glycero-3-phosphoglycerol (n-C14:1) [periplasm] -> 2-Acyl-sn-glycero-3-phosphoglycerol (n-C14:1) [cytosol] | several | - | - | -
2-acyl-glycerophospho-glycerol acyltransferase (n-C14:1) | 2-Acyl-sn-glycero-3-phosphoglycerol (n-C14:1) + ATP + Tetradecenoate (n-C14:1) -> AMP + Phosphatidylglycerol (ditetradec-7-enoyl, n-C14:1) + Diphosphate | cytosol | - | - | -
Phosphatidylglycerol transport via ABC system (n-C14:1, periplasm) | ATP [cytosol] + H_2O [cytosol] + Phosphatidylglycerol (ditetradec-7-enoyl, n-C14:1) [cytosol] -> ADP [cytosol] + H+ [cytosol] + Phosphatidylglycerol (ditetradec-7-enoyl, n-C14:1) [periplasm] + Phosphate [cytosol] | several | - | WP_055983899.1 or WP_055985226.1 | -
Fatty-acid-CoA ligase (tetradecenoate transport via vectoral Co-A coupling) | ATP [cytosol] + CoA [cytosol] + H+ [periplasm] + Tetradecenoate (n-C14:1) [periplasm] -> AMP [cytosol] + H+ [cytosol] + Diphosphate [cytosol] + Tetradecenoyl-CoA (n-C14:1CoA) [cytosol] | several | - | - | -
Cardiolipin synthase (periplasmic, n-C16:0) | 2 Phosphatidylglycerol (dihexadecanoyl, n-C16:0) <-> Cardiolipin (tetrahexadecanoyl, n-C16:0) + Glycerol | periplasm | - | - | -
Cardiolipin hydrolase (periplasm, n-C16:0) | Cardiolipin (tetrahexadecanoyl, n-C16:0) + H_2O -> H+ + 1,2-dihexadecanoyl-sn-glycerol 3-phosphate + Phosphatidylglycerol (dihexadecanoyl, n-C16:0) | periplasm | - | - | -
Cardiolipin synthase (periplasmic, n-C18:0) | 2 Phosphatidylglycerol (dioctadecanoyl, n-C18:0) <-> Cardiolipin (tetraoctadecanoyl, n-C18:0) + Glycerol | periplasm | - | - | -
Cardiolipin hydrolase (periplasm, n-C18:0) | Cardiolipin (tetraoctadecanoyl, n-C18:0) + H_2O -> H+ + 1,2-dioctadecanoyl-sn-glycerol 3-phosphate + Phosphatidylglycerol (dioctadecanoyl, n-C18:0) | periplasm | - | - | -
Phosphatidate phosphatase (periplasmic, n-C18:0) | H_2O + 1,2-dioctadecanoyl-sn-glycerol 3-phosphate -> 1,2-Diacyl-sn-glycerol (dioctadecanoyl, n-C18:0) + Phosphate | periplasm | - | - | -
1,2 diacylglycerol transport via flipping (periplasm to cytoplasm, n-C18:0) | 1,2-Diacyl-sn-glycerol (dioctadecanoyl, n-C18:0) [periplasm] -> 1,2-Diacyl-sn-glycerol (dioctadecanoyl, n-C18:0) [cytosol] | several | - | - | -
Phospholipase A1 (phosphatidylglycerol, n-C18:0) (periplasm) | H_2O + Phosphatidylglycerol (dioctadecanoyl, n-C18:0) -> 2-Acyl-sn-glycero-3-phosphoglycerol (n-C18:0) + H+ + Octadecanoate (n-C18:0) | periplasm | - | - | -
2-Acyl-sn-glycero-3-phosphoglycerol (n-C18:0) transporter via facilitated diffusion (periplasm) | 2-Acyl-sn-glycero-3-phosphoglycerol (n-C18:0) [periplasm] -> 2-Acyl-sn-glycero-3-phosphoglycerol (n-C18:0) [cytosol] | several | - | - | -
2-acyl-glycerophospho-glycerol acyltransferase (n-C18:0) | 2-Acyl-sn-glycero-3-phosphoglycerol (n-C18:0) + ATP + Octadecanoate (n-C18:0) -> AMP + Phosphatidylglycerol (dioctadecanoyl, n-C18:0) + Diphosphate | cytosol | - | - | -
Phosphatidylglycerol transport via ABC system (n-C18:0, periplasm) | ATP [cytosol] + H_2O [cytosol] + Phosphatidylglycerol (dioctadecanoyl, n-C18:0) [cytosol] -> ADP [cytosol] + H+ [cytosol] + Phosphatidylglycerol (dioctadecanoyl, n-C18:0) [periplasm] + Phosphate [cytosol] | several | - | WP_055983899.1 or WP_055985226.1 | -
Fatty-acid-CoA ligase (octadecanoate transport via vectoral Co-A coupling) | ATP [cytosol] + CoA [cytosol] + H+ [periplasm] + Octadecanoate (n-C18:0) [periplasm] -> AMP [cytosol] + H+ [cytosol] + Diphosphate [cytosol] + Stearoyl-CoA (n-C18:0CoA) [cytosol] | several | - | - | -
Acyl-CoA dehydrogenase (octadecanoyl-CoA) | FAD + Stearoyl-CoA (n-C18:0CoA) <-> FADH2 + Trans-Octadec-2-enoyl-CoA | cytosol | - | WP_055983382.1 | -
3-hydroxyacyl-CoA dehydratase (3-hydroxyoctadecanoyl-CoA) | (S)-3-Hydroxyoctadecanoyl-CoA <-> H_2O + Trans-Octadec-2-enoyl-CoA | cytosol | 4.2.1.134, 4.2.1.17 | WP_055986564.1 or WP_082504887.1 | -
Acylphosphatase (C14:1) | H_2O + Tetradecanoyl-phosphate (n-C14:1) -> 2 H+ + Phosphate + Tetradecenoate (n-C14:1) | cytosol | - | - | -
L-arabinose transport via ABC system (periplasm) | L-Arabinose [periplasm] + ATP [cytosol] + H_2O [cytosol] -> ADP [cytosol] + L-Arabinose [cytosol] + H+ [cytosol] + Phosphate [cytosol] | several | 3.6.3.17 | - | -
Arabinose reductase | L-Arabinose + H+ + NADPH <-> L Arabinitol + NADP+ | cytosol | 1.1.1.2, 1.1.1.21 | WP_055982786.1 | -
L arabinitol transport via passive diffusion | L Arabinitol [extracellular space] <-> L Arabinitol [cytosol] | several | - | - | -
L-arabinose transport via proton antiport (periplasm) | L-Arabinose [cytosol] + H+ [periplasm] -> L-Arabinose [periplasm] + H+ [cytosol] | several | - | WP_055981755.1 or WP_055982051.1 | -
ATP amine hydrolysis (spontaneous) | ATP + H_2O + H+ -> ITP + Ammonium | cytosol | 3.5.4.17, 3.5.4.18 | none (spontaneous) | -
Adentylate kinase (ITP) | AMP + ITP <-> ADP + IDP | cytosol | - | WP_055982930.1 | -
ID6P | D-Fructose 6-phosphate + ITP -> D-Fructose 1,6-bisphosphate + H+ + IDP | cytosol | - | WP_055984050.1 | -
Nucleoside-triphosphatase (ITP) | H_2O + ITP -> H+ + IDP + Phosphate | cytosol | 3.6.1.5 | WP_055978895.1 | -
N-carbamoylputrescine amidohydrolase | N-Carbamoylputrescine + 2 H_2O + H+ -> Bicarbonate + Ammonium + Putrescine | cytosol | - | WP_055980724.1 | -
Phosphoenolpyruvate carboxylase | Bicarbonate + Phosphoenolpyruvate -> Oxaloacetate + Phosphate | cytosol | - | WP_055979960.1 | -
3,5-cyclic-nucleotide phosphodiesterase | Cyclic diguanosine monophosphate + H_2O -> 5-Phosphoguanylyl(3->5)guanosine + H+ | cytosol | - | WP_055978703.1 or WP_055978968.1 or WP_055979429.1 or WP_055979431.1 or WP_055982878.1 | -
Linear diguanylate phosphodiesterase | 5-Phosphoguanylyl(3->5)guanosine + H_2O -> 2 GMP + H+ | cytosol | - | - | -
Choline transport via ABC system (periplasm) | ATP [cytosol] + Choline [periplasm] + H_2O [cytosol] -> ADP [cytosol] + Choline [cytosol] + H+ [cytosol] + Phosphate [cytosol] | several | - | WP_055981808.1 | -
Choline transport via proton antiport (periplasm) | Choline [cytosol] + H+ [periplasm] -> Choline [periplasm] + H+ [cytosol] | several | - | WP_055979583.1 | -
Choline sulfate transport in via ABC system | ATP [cytosol] + Choline sulfate [extracellular space] + H_2O [cytosol] -> ADP [cytosol] + Choline sulfate [cytosol] + H+ [cytosol] + Phosphate [cytosol] | several | - | WP_055983311.1 or WP_055984756.1 | -
4 carboxy 2 hydroxymuconate 6 semialdehyde dehydrogenase | 2-Hydroxy-5-carboxymethylmuconate-Semialdehyde + H_2O + NAD+ -> 5-Carboxymethyl-2-hydroxymuconate + 2 H+ + NADH | cytosol | 1.1.1.312, 1.2.1.60 | - | -
D-carnitine transport via ABC system (periplasm) | ATP [cytosol] + D-Carnitine [periplasm] + H_2O [cytosol] -> ADP [cytosol] + D-Carnitine [cytosol] + H+ [cytosol] + Phosphate [cytosol] | several | - | WP_055981808.1 | -
L-carnitine/D-carnitine antiporter (periplasm) | D-Carnitine [cytosol] + L-Carnitine [periplasm] -> D-Carnitine [periplasm] + L-Carnitine [cytosol] | several | - | - | -

Subsystem: G